One subsystem of RA7 (SystemsBioinformatics/pub-data), a genome-scale metabolic model of Pseudomonas putida KT2440: 4 reactions and 6 genes.

- 2 ATP + L-glutamine + hydrogencarbonate + H2O => 2 ADP + carbamoyl phosphate + L-glutamate + 2 H+ + phosphate in the system. carbamoyl phosphate synthase;carbamoyl-phosphate synthetase;glutamine-dependent carbamoyl-phosphate synthase;carbamoyl-phosphate synthase (glutamine-hydrolysing);carbamoyl phosphate synthetase (EC 6.3.5.5), encoded by PP_4723 or PP_4724.
- carbamoyl phosphate + L-ornithine <=> L-citrulline + H+ + phosphate in the system. ornithine carbamoyltransferase;ornithine carbamoyltransferase, catabolic;L-ornithine carbamoyltransferase (EC 2.1.3.3), encoded by PP_1000 or PP_1079.
- ATP + L-aspartate + L-citrulline => AMP + L-arginino-succinate + diphosphate + H+ in the system. argininosuccinate synthase;arginosuccinate synthetase (EC 6.3.4.5), encoded by PP_1088.
- L-arginino-succinate <=> L-arginine + fumarate in the system. argininosuccinate lyase;argininosuccinase (EC 4.3.2.1), encoded by PP_0184.

Subsystem: L-arginine biosynthesis I (via L-ornithine)